Lactobacillus ruminis DSM 20403 = NBRC 102161 (Tjmoutinho/Lactobacillus): Methane metabolism
Organism: Ligilactobacillus ruminis DSM 20403 = NBRC 102161
3 reactions and 5 genes.
The model file names no subsystems; reactions are grouped by the subsystem or pathway that their identifiers have in BiGG, VMH, KEGG or MetaCyc, so a group may be only a fragment of its pathway.

- ATP + D-fructose-6-phosphate <=> ADP + H+ + D-fructose-1,6-bisphosphate in the cytosol. ATP:D-fructose-6-phosphate 1-phosphotransferase (EC 2.7.1.11), encoded by 1423798_._4_._peg_._251 or (1423798_._4_._peg_._2043 or 1423798_._4_._peg_._442).
- H2O + D-fructose-1,6-bisphosphate => Phosphate + D-fructose-6-phosphate in the cytosol. D-Fructose-1,6-bisphosphate 1-phosphohydrolase (EC 3.1.3.11), encoded by 1423798_._4_._peg_._1926.
- D-fructose-1,6-bisphosphate <=> Glycerone-phosphate + Glyceraldehyde3-phosphate in the cytosol. D-fructose-1,6-bisphosphate D-glyceraldehyde-3-phosphate-lyase (glycerone-phosphate-forming) (EC 4.1.2.13), encoded by 1423798_._4_._peg_._746.